PHAs Metabolism in an organism or community that the file does not name
Subsystem of SRR9205747.asm1 (Gibbons-Lab/2021_microbiome_course_data), a genome-scale metabolic model of an organism or community that the file does not name. It holds 95 reactions and 3 genes.
The model file names no subsystems; reactions are grouped by the subsystem or pathway that their identifiers have in BiGG, VMH, KEGG or MetaCyc, so a group may be only a fragment of its pathway.

1. 3 Hydroxyacyl ACPCoA Transacylase (3HAACOAT80)
   (R)-3-Hydroxyoctanoyl-[acyl-carrier protein] + CoA <=> Acyl carrier protein + (R)-Hydroxyoctanoyl-CoA  (cytosol)
   MetaNetX MNXR94875

2. 3 hydroxyacyl Coa dehydratase   3R  3 hydroxyoctanoyl CoA (RECOAH3)
   (R)-Hydroxyoctanoyl-CoA <=> H2O + Trans-Oct-2-enoyl-CoA  (cytosol)
   Genes: k141_30_64

3. R hydroxy acyl CoA thioesterase  C80 (RHACOAE80)
   (R)-Hydroxyoctanoyl-CoA + H2O => 3 hydroxyoctanoic acid + CoA + H+  (cytosol)

4. R 3 Hydroxyacid Acyl CoA Synthetase  C80 (ACSPHAC80)
   3 hydroxyoctanoic acid + ATP + CoA => (R)-Hydroxyoctanoyl-CoA + AMP + Diphosphate  (cytosol)
   Genes: k141_17_333

5. 3R  3 Hydroxyacyl CoANADP oxidoreductase (RHACOAR80), EC 1.1.1.36
   3-Oxooctanoyl-CoA + H+ + NADPH <=> (R)-Hydroxyoctanoyl-CoA + NADP+  (cytosol)
   Genes: k141_97_199
   MetaNetX MNXR104024

6. R 3 Hydroxyacid Acyl CoA Synthetase  C40 (ACSPHAC40)
   ATP + (R)-3-Hydroxybutanoate + CoA => (R)-3-Hydroxybutyryl-CoA + AMP + Diphosphate  (cytosol)
   Genes: k141_17_333

7. 3R  3 Hydroxyacyl CoANADP oxidoreductase (RHACOAR100), EC 1.1.1.36
   3-Oxodecanoyl-CoA + H+ + NADPH <=> (R)-Hydroxydecanoyl-CoA + NADP+  (cytosol)
   Genes: k141_97_199
   MetaNetX MNXR104020

8. 3 hydroxyacyl Coa dehydratase   3R  3 hydroxydecanoyl CoA (RECOAH4)
   (R)-Hydroxydecanoyl-CoA <=> Trans-Dec-2-enoyl-CoA + H2O  (cytosol)
   Genes: k141_30_64

9. R hydroxy acyl CoA thioesterase  C100 (RHACOAE100)
   (R)-Hydroxydecanoyl-CoA + H2O => 3 hydroxydecanoic acid + CoA + H+  (cytosol)

10. R 3 Hydroxyacid Acyl CoA Synthetase  C100 (ACSPHAC100)
   3 hydroxydecanoic acid + ATP + CoA => (R)-Hydroxydecanoyl-CoA + AMP + Diphosphate  (cytosol)
   Genes: k141_17_333

11. 3R  3 Hydroxyacyl CoANADP oxidoreductase (RHACOAR101)
   3 oxo 4Z decenoyl CoA + H+ + NADPH <=> 3 Hydroxy 4Z decenoyl CoA + NADP+  (cytosol)
   Genes: k141_97_199

12. 3 hydroxyacyl Coa dehydratase   R  3 hydroxy  4Z  decenyl CoA (RECOAH26)
   3 Hydroxy 4Z decenoyl CoA <=> 2 trans 4 cis decadienoyl CoA + H2O  (cytosol)
   Genes: k141_30_64

13. R hydroxy phenyl acyl CoA thioesterase  C101 (RHACOAEP101)
   3 Hydroxy 4Z decenoyl CoA + H2O => 3 Hydroxy 4Z decenic acid + CoA + H+  (cytosol)

14. R 3 Hydroxyacid Acyl CoA Synthetase  C101 (ACSPHAC101)
   3 Hydroxy 4Z decenic acid + ATP + CoA => 3 Hydroxy 4Z decenoyl CoA + AMP + Diphosphate  (cytosol)
   Genes: k141_17_333

15. R  Hydroxyacyl CoANADP oxidoreductase (RHACOAR120)
   3-Oxododecanoyl-CoA + H+ + NADPH <=> (R)-3-Hydroxydodecanoyl-CoA + NADP+  (cytosol)
   Genes: k141_97_199
   Rhea 45848, 45849; MetaNetX MNXR104021

16. 3 hydroxyacyl Coa dehydratase   3R  3 hydroxydodecanoyl CoA (RECOAH5)
   (R)-3-Hydroxydodecanoyl-CoA <=> Trans-Dodec-2-enoyl-CoA + H2O  (cytosol)
   Genes: k141_30_64

17. R hydroxy acyl CoA thioesterase  C120 (RHACOAE120)
   (R)-3-Hydroxydodecanoyl-CoA + H2O => 3 Hydroxydodecanoic acid + CoA + H+  (cytosol)

18. R 3 Hydroxyacid Acyl CoA Synthetase  C120 (ACSPHAC120)
   3 Hydroxydodecanoic acid + ATP + CoA => (R)-3-Hydroxydodecanoyl-CoA + AMP + Diphosphate  (cytosol)
   Genes: k141_17_333

19. R  Hydroxyacyl CoANADP oxidoreductase (RHACOAR121d5)
   3 oxo 5Z dodedecenyl CoA + H+ + NADPH <=> (R)-Hydroxydodecanoyl-5-en-CoA + NADP+  (cytosol)
   Genes: k141_97_199

20. 3 hydroxyacyl Coa dehydratase   3R  3 hydroxy  5Z  dodedecenyl CoA (RECOAH22)
   (R)-Hydroxydodecanoyl-5-en-CoA <=> Trans cis dodedeca 2 5 dienoyl CoA + H2O  (cytosol)
   Genes: k141_30_64

21. R hydroxy acyl CoA thioesterase  C121 (RHACOAE121)
   (R)-Hydroxydodecanoyl-5-en-CoA + H2O => 3 Hydroxydodecanoic 5 en acid + CoA + H+  (cytosol)

22. R 3 Hydroxyacid Acyl CoA Synthetase  C121 (ACSPHAC121)
   3 Hydroxydodecanoic 5 en acid + ATP + CoA => (R)-Hydroxydodecanoyl-5-en-CoA + AMP + Diphosphate  (cytosol)
   Genes: k141_17_333

23. R  Hydroxyacyl CoANADP oxidoreductase (RHACOAR121d6)
   3 oxo 6Z dodedecenyl CoA + H+ + NADPH <=> 3 hydroxy 6Z dodedecenyl CoA + NADP+  (cytosol)
   Genes: k141_97_199

24. 3 hydroxyacyl Coa dehydratase   R  3 hydroxy  6Z  dodedecenyl CoA (RECOAH25)
   3 hydroxy 6Z dodedecenyl CoA <=> Trans cis dodedec 2 6 dienoyl CoA + H2O  (cytosol)
   Genes: k141_30_64

25. R hydroxy acyl CoA thioesterase  C121d6 (RHACOAE121d6)
   3 hydroxy 6Z dodedecenyl CoA + H2O => 3 Hydroxydodecanoic 6 en acid + CoA + H+  (cytosol)

26. R 3 Hydroxyacid Acyl CoA Synthetase  C121d6 (ACSPHAC121d6)
   3 Hydroxydodecanoic 6 en acid + ATP + CoA => 3 hydroxy 6Z dodedecenyl CoA + AMP + Diphosphate  (cytosol)
   Genes: k141_17_333

27. 3R  3 Hydroxyacyl CoANADP oxidoreductase (RHACOAR140), EC 1.1.1.36
   3-Oxotetradecanoyl-CoA + H+ + NADPH <=> (R)-3-hydroxytetradecanoyl-coa + NADP+  (cytosol)
   Genes: k141_97_199
   MetaNetX MNXR104022

28. 3 hydroxyacyl Coa dehydratase   3R  3 hydroxytetradecanoyl CoA (RECOAH6)
   (R)-3-hydroxytetradecanoyl-coa <=> H2O + Trans-Tetradec-2-enoyl-CoA  (cytosol)
   Genes: k141_30_64

29. R hydroxy acyl CoA thioesterase  C140 (RHACOAE140)
   (R)-3-hydroxytetradecanoyl-coa + H2O => 3 Hydroxytetradecanoic acid + CoA + H+  (cytosol)

30. R 3 Hydroxyacid Acyl CoA Synthetase  C140 (ACSPHAC140)
   3 Hydroxytetradecanoic acid + ATP + CoA => (R)-3-hydroxytetradecanoyl-coa + AMP + Diphosphate  (cytosol)
   Genes: k141_17_333

31. R  Hydroxyacyl CoANADP oxidoreductase (RHACOAR141d5)
   3 oxo 5Z tetradecenyl CoA + H+ + NADPH <=> 3 hydroxy 5Z tetradecenyl CoA + NADP+  (cytosol)
   Genes: k141_97_199

32. 3 hydroxyacyl Coa dehydratase   3R  3 hydroxy  5Z  tetradecenyl CoA (RECOAH23)
   3 hydroxy 5Z tetradecenyl CoA <=> H2O + Trans cis tetradeca 2 5 dienoyl CoA  (cytosol)
   Genes: k141_30_64

33. R hydroxy acyl CoA thioesterase  C141 (RHACOAE141d5)
   3 hydroxy 5Z tetradecenyl CoA + H2O => 3 hydroxy 5Z tetradecenic acid + CoA + H+  (cytosol)

34. R 3 Hydroxyacid Acyl CoA Synthetase  C141 (ACSPHAC141d5)
   3 hydroxy 5Z tetradecenic acid + ATP + CoA => 3 hydroxy 5Z tetradecenyl CoA + AMP + Diphosphate  (cytosol)
   Genes: k141_17_333

35. R  Hydroxyacyl CoANADP oxidoreductase (RHACOAR141d7)
   3 oxo 7Z tetradecenyl CoA + H+ + NADPH <=> (R)-3-hydroxy-cis-myristol-7-eoyl-CoA + NADP+  (cytosol)
   Genes: k141_97_199

36. 3 hydroxyacyl Coa dehydratase   3R  3 hydroxy  7Z  tetradecenyl CoA (RECOAH21)
   (R)-3-hydroxy-cis-myristol-7-eoyl-CoA <=> H2O + Trans cis tetradeca 2 7 dienoyl CoA  (cytosol)
   Genes: k141_30_64

37. R hydroxy acyl CoA thioesterase  C141 (RHACOAE141)
   (R)-3-hydroxy-cis-myristol-7-eoyl-CoA + H2O => 3 hydroxy cis myristol 7 en + CoA + H+  (cytosol)

38. R 3 Hydroxyacid Acyl CoA Synthetase  C141 (ACSPHAC141)
   3 hydroxy cis myristol 7 en + ATP + CoA => (R)-3-hydroxy-cis-myristol-7-eoyl-CoA + AMP + Diphosphate  (cytosol)
   Genes: k141_17_333

39. R  Hydroxyacyl CoANADP oxidoreductase (RHACOAR142)
   3 oxo 5Z 8Z tetradec dienyl CoA + H+ + NADPH <=> 3 hydroxy 5Z 8Z tetradecedienyl CoA + NADP+  (cytosol)
   Genes: k141_97_199

40. 3 hydroxyacyl Coa dehydratase   3R  3 hydroxy 5Z 8Z  tetradecedienyl CoA (RECOAH24)
   3 hydroxy 5Z 8Z tetradecedienyl CoA <=> H2O + Trans cis cis tetradec 2 5 8 trienoyl CoA  (cytosol)
   Genes: k141_30_64

41. R hydroxy acyl CoA thioesterase  C142 (RHACOAE142)
   3 hydroxy 5Z 8Z tetradecedienyl CoA + H2O => 3 hydroxy 5Z 8Z tetradecedienic acid + CoA + H+  (cytosol)

42. R 3 Hydroxyacid Acyl CoA Synthetase  C142 (ACSPHAC142)
   3 hydroxy 5Z 8Z tetradecedienic acid + ATP + CoA => 3 hydroxy 5Z 8Z tetradecedienyl CoA + AMP + Diphosphate  (cytosol)
   Genes: k141_17_333

43. 3R  3 Hydroxyacyl CoANADP oxidoreductase (RHACOAR60), EC 1.1.1.36
   3-Oxohexanoyl-CoA + H+ + NADPH <=> (R)-Hydroxyhexanoyl-CoA + NADP+  (cytosol)
   Genes: k141_97_199
   MetaNetX MNXR104023

44. 3 hydroxyacyl Coa dehydratase   3R  3 hydroxyhexanoyl CoA (RECOAH2)
   (R)-Hydroxyhexanoyl-CoA <=> H2O + Trans-Hex-2-enoyl-CoA  (cytosol)
   Genes: k141_30_64

45. R hydroxy acyl CoA thioesterase  C60 (RHACOAE60)
   (R)-Hydroxyhexanoyl-CoA + H2O => 3 hydroxyhexanoic acid + CoA + H+  (cytosol)

46. R 3 Hydroxyacid Acyl CoA Synthetase  C60 (ACSPHAC60)
   3 hydroxyhexanoic acid + ATP + CoA => (R)-Hydroxyhexanoyl-CoA + AMP + Diphosphate  (cytosol)
   Genes: k141_17_333

47. 3R  3 Hydroxyacyl CoANADP oxidoreductase (RHACOAR70)
   3 oxoheptanoyl CoA + H+ + NADPH <=> 3 Hydroxyheptanoyl CoA + NADP+  (cytosol)
   Genes: k141_97_199

48. 3 hydroxyacyl Coa dehydratase   3R  3 hydroxyheptanoyl CoA (RECOAH9)
   3 Hydroxyheptanoyl CoA <=> H2O + Hep 2 enoyl CoA  (cytosol)
   Genes: k141_30_64

49. R hydroxy acyl CoA thioesterase  C70 (RHACOAE70)
   3 Hydroxyheptanoyl CoA + H2O => 3 hydroxyheptanoic acid + CoA + H+  (cytosol)

50. R 3 Hydroxyacid Acyl CoA Synthetase  C70 (ACSPHAC70)
   3 hydroxyheptanoic acid + ATP + CoA => 3 Hydroxyheptanoyl CoA + AMP + Diphosphate  (cytosol)
   Genes: k141_17_333

51. 3R  3 Hydroxyacyl CoANADP oxidoreductase (RHACOAR90)
   3 Oxononanoyl CoA + H+ + NADPH <=> 3 Hydroxynonanoyl CoA + NADP+  (cytosol)
   Genes: k141_97_199

52. 3 hydroxyacyl Coa dehydratase   3R  3 hydroxynonanoyl CoA (RECOAH10)
   3 Hydroxynonanoyl CoA <=> H2O + Nona 2 enoyl CoA  (cytosol)
   Genes: k141_30_64

53. R hydroxy acyl CoA thioesterase  C90 (RHACOAE90)
   3 Hydroxynonanoyl CoA + H2O => 3 hydroxynonanoic acid + CoA + H+  (cytosol)

54. R 3 Hydroxyacid Acyl CoA Synthetase  C90 (ACSPHAC90)
   3 hydroxynonanoic acid + ATP + CoA => 3 Hydroxynonanoyl CoA + AMP + Diphosphate  (cytosol)
   Genes: k141_17_333

55. R  Hydroxyacyl CoANADP oxidoreductase (RHACOARP100)
   3 Oxophenyldecanoyl CoA + H+ + NADPH <=> 3 Hydroxyphenyldecanoyl CoA + NADP+  (cytosol)
   Genes: k141_97_199

56. 3 hydroxyacyl Coa dehydratase   3R  3 hydroxyphenyldecanoyl CoA (RECOAH11)
   3 Hydroxyphenyldecanoyl CoA <=> H2O + Phenyl deca 2 enoyl CoA  (cytosol)
   Genes: k141_30_64

57. R hydroxy phenyl acyl CoA thioesterase  Phenyl C100 (RHACOAEP100)
   3 Hydroxyphenyldecanoyl CoA + H2O => 3 Hydroxy 10 phenyldecanoic acid + CoA + H+  (cytosol)

58. R 3 Hydroxyacid Acyl CoA Synthetase  Phenyl C100 (ACSPHACP100)
   3 Hydroxy 10 phenyldecanoic acid + ATP + CoA => 3 Hydroxyphenyldecanoyl CoA + AMP + Diphosphate  (cytosol)
   Genes: k141_17_333

59. R  Hydroxyacyl CoANADP oxidoreductase (RHACOARP40)
   3 Oxophenylbutanoyl CoA + H+ + NADPH <=> 3 Hydroxyphenylbutanoyl CoA + NADP+  (cytosol)
   Genes: k141_97_199

60. 3 hydroxyacyl Coa dehydratase   3R  3 hydroxyphenylbutanoyl CoA (RECOAH17)
   3 Hydroxyphenylbutanoyl CoA <=> H2O + 4 Phenyl but 2 enoyl CoA  (cytosol)
   Genes: k141_30_64

61. R hydroxy phenyl acyl CoA thioesterase  Phenyl C40 (RHACOAEP40)
   3 Hydroxyphenylbutanoyl CoA + H2O => 3 Hydroxyphenylbutanoic acid + CoA + H+  (cytosol)

62. R 3 Hydroxyacid Acyl CoA Synthetase  Phenyl C40 (ACSPHACP40)
   3 Hydroxyphenylbutanoic acid + ATP + CoA => 3 Hydroxyphenylbutanoyl CoA + AMP + Diphosphate  (cytosol)
   Genes: k141_17_333

63. R  Hydroxyacyl CoANADP oxidoreductase (RHACOARP50)
   3 Oxophenylpentanoyl CoA + H+ + NADPH <=> 3 Hydroxyphenylpentanoyl CoA + NADP+  (cytosol)
   Genes: k141_97_199

64. 3 hydroxyacyl Coa dehydratase   3R  3 hydroxyphenylpentanoyl CoA (RECOAH16)
   3 Hydroxyphenylpentanoyl CoA <=> H2O + Phenyl pent 2 enoyl CoA  (cytosol)
   Genes: k141_30_64

65. R hydroxy phenyl acyl CoA thioesterase  Phenyl C50 (RHACOAEP50)
   3 Hydroxyphenylpentanoyl CoA + H2O => 3 Hydroxy 5 phenylpentanoic acic + CoA + H+  (cytosol)

66. R 3 Hydroxyacid Acyl CoA Synthetase  Phenyl C50 (ACSPHACP50)
   3 Hydroxy 5 phenylpentanoic acic + ATP + CoA => 3 Hydroxyphenylpentanoyl CoA + AMP + Diphosphate  (cytosol)
   Genes: k141_17_333

67. R  Hydroxyacyl CoANADP oxidoreductase (RHACOARP60)
   3 Oxophenylhexanoyl CoA + H+ + NADPH <=> 3 Hydroxyphenylhexanoyl CoA + NADP+  (cytosol)
   Genes: k141_97_199

68. 3 hydroxyacyl Coa dehydratase   3R  3 hydroxyphenylhexanoyl CoA (RECOAH15)
   3 Hydroxyphenylhexanoyl CoA <=> H2O + Phenyl hexa 2 enoyl CoA  (cytosol)
   Genes: k141_30_64

69. R hydroxy phenyl acyl CoA thioesterase  Phenyl C60 (RHACOAEP60)
   3 Hydroxyphenylhexanoyl CoA + H2O => 3 Hydroxy 6 phenylhexanoic acid + CoA + H+  (cytosol)

70. R 3 Hydroxyacid Acyl CoA Synthetase  Phenyl C60 (ACSPHACP60)
   3 Hydroxy 6 phenylhexanoic acid + ATP + CoA => 3 Hydroxyphenylhexanoyl CoA + AMP + Diphosphate  (cytosol)
   Genes: k141_17_333

71. R  Hydroxyacyl CoANADP oxidoreductase (RHACOARP70)
   3 Oxophenylheptanoyl CoA + H+ + NADPH <=> 3 Hydroxyphenylheptanoyl CoA + NADP+  (cytosol)
   Genes: k141_97_199

72. 3 hydroxyacyl Coa dehydratase   3R  3 hydroxyphenylheptanoyl CoA (RECOAH14)
   3 Hydroxyphenylheptanoyl CoA <=> H2O + Phenyl hepta 2 enoyl CoA  (cytosol)
   Genes: k141_30_64

73. R hydroxy phenyl acyl CoA thioesterase  Phenyl C70 (RHACOAEP70)
   3 Hydroxyphenylheptanoyl CoA + H2O => 3 Hydroxy 7 phenylheptanoic acid + CoA + H+  (cytosol)

74. R 3 Hydroxyacid Acyl CoA Synthetase  Phenyl C70 (ACSPHACP70)
   3 Hydroxy 7 phenylheptanoic acid + ATP + CoA => 3 Hydroxyphenylheptanoyl CoA + AMP + Diphosphate  (cytosol)
   Genes: k141_17_333

75. R  Hydroxyacyl CoANADP oxidoreductase (RHACOARP80)
   3 Oxophenyloctanoyl CoA + H+ + NADPH <=> 3 Hydroxyphenyloctanoyl CoA + NADP+  (cytosol)
   Genes: k141_97_199

76. 3 hydroxyacyl Coa dehydratase   3R  3 hydroxyphenyloctanoyl CoA (RECOAH13)
   3 Hydroxyphenyloctanoyl CoA <=> H2O + Phenyl octa 2 enoyl CoA  (cytosol)
   Genes: k141_30_64

77. R hydroxy phenyl acyl CoA thioesterase  Phenyl C80 (RHACOAEP80)
   3 Hydroxyphenyloctanoyl CoA + H2O => 3 Hydroxy 8 phenyloctanoic acid + CoA + H+  (cytosol)

78. R 3 Hydroxyacid Acyl CoA Synthetase  Phenyl C80 (ACSPHACP80)
   3 Hydroxy 8 phenyloctanoic acid + ATP + CoA => 3 Hydroxyphenyloctanoyl CoA + AMP + Diphosphate  (cytosol)
   Genes: k141_17_333

79. R  Hydroxyacyl CoANADP oxidoreductase (RHACOARP90)
   3 Oxophenylnonanoyl CoA + H+ + NADPH <=> 3 Hydroxyphenylnonanoyl CoA + NADP+  (cytosol)
   Genes: k141_97_199

80. 3 hydroxyacyl Coa dehydratase   3R  3 hydroxyphenylnonanoyl CoA (RECOAH12)
   3 Hydroxyphenylnonanoyl CoA <=> H2O + Phenyl nona 2 enoyl CoA  (cytosol)
   Genes: k141_30_64

81. R hydroxy phenyl acyl CoA thioesterase  Phenyl C90 (RHACOAEP90)
   3 Hydroxyphenylnonanoyl CoA + H2O => 3 Hydroxy 9 phenylnonanoic acid + CoA + H+  (cytosol)

82. R 3 Hydroxyacid Acyl CoA Synthetase  Phenyl C90 (ACSPHACP90)
   3 Hydroxy 9 phenylnonanoic acid + ATP + CoA => 3 Hydroxyphenylnonanoyl CoA + AMP + Diphosphate  (cytosol)
   Genes: k141_17_333

83. R  Hydroxyacyl CoANADP oxidoreductase (RHACOART60)
   3 Oxo 6 acetylthiohexanoyl CoA + H+ + NADPH <=> 3 Hydroxy 6 acetylthiohexanoyl CoA + NADP+  (cytosol)
   Genes: k141_97_199

84. 3 hydroxyacyl Coa dehydratase   3R  3 hydroxy 6 acetylthiohexanoyl CoA (RECOAH19)
   3 Hydroxy 6 acetylthiohexanoyl CoA <=> 6 acetylthiohex 2 enoyl CoA + H2O  (cytosol)
   Genes: k141_30_64

85. R hydroxy acetylthio acyl CoA thioesterase  Acetylthio C60 (RHACOAET60)
   3 Hydroxy 6 acetylthiohexanoyl CoA + H2O => 3 Hydroxy 6acetylthiohexanoic acid + CoA + H+  (cytosol)

86. R 3 Hydroxyacid Acyl CoA Synthetase  Acetylthio C60 (ACSPHACT60)
   3 Hydroxy 6acetylthiohexanoic acid + ATP + CoA => 3 Hydroxy 6 acetylthiohexanoyl CoA + AMP + Diphosphate  (cytosol)
   Genes: k141_17_333

87. R 3 Hydroxyacid Acyl CoA Synthetase  C160 (ACSPHAC160)
   3 Hydroxyhexadecanoic acid + ATP + CoA => 3 Hydroxyhexadecanoyl CoA + AMP + Diphosphate  (cytosol)
   Genes: k141_17_333

88. 3 hydroxyacyl Coa dehydratase   3R  3 hydroxyhexadecanoyl CoA (RECOAH7)
   3 Hydroxyhexadecanoyl CoA <=> H2O + Trans-Hexadec-2-enoyl-CoA  (cytosol)
   Genes: k141_30_64

89. R hydroxy acyl CoA thioesterase  C160 (RHACOAE160)
   3 Hydroxyhexadecanoyl CoA + H2O => 3 Hydroxyhexadecanoic acid + CoA + H+  (cytosol)

90. R 3 Hydroxyacid Acyl CoA Synthetase  C50 (ACSPHAC50)
   3 Hydroxypentanoic acid + ATP + CoA => 3 Hydroxpypentoyl CoA + AMP + Diphosphate  (cytosol)
   Genes: k141_17_333

91. 3 hydroxyacyl Coa dehydratase   3R  3 hydroxypentanoyl CoA (RECOAH8)
   3 Hydroxpypentoyl CoA <=> H2O + Pent-2-enoyl-CoA  (cytosol)
   Genes: k141_30_64

92. R hydroxy acyl CoA thioesterase  C50 (RHACOAE50)
   3 Hydroxpypentoyl CoA + H2O => 3 Hydroxypentanoic acid + CoA + H+  (cytosol)

93. R 3 Hydroxyacid Acyl CoA Synthetase  Acetylthio C40 (ACSPHACT40)
   3 Hydroxy 4 acetylthiobutanoic acid + ATP + CoA => 3 Hydroxy 4 acetylthiobutanyl CoA + AMP + Diphosphate  (cytosol)
   Genes: k141_17_333

94. 3 hydroxyacyl Coa dehydratase   3R  3 hydroxy 4 acetylthiobutanoyl CoA (RECOAH20)
   3 Hydroxy 4 acetylthiobutanyl CoA <=> 4 acetylthiobut 2 enoyl CoA + H2O  (cytosol)
   Genes: k141_30_64

95. R hydroxy acetylthio acyl CoA thioesterase  Acetylthio C40 (RHACOAET40)
   3 Hydroxy 4 acetylthiobutanyl CoA + H2O => 3 Hydroxy 4 acetylthiobutanoic acid + CoA + H+  (cytosol)

Genes: k141_17_333, k141_30_64, k141_97_199